# Cardiolipin Biosynthesis CL(18:1(9Z)/22:6(4Z,7Z,10Z,13Z,16Z,19Z)/14:0/20:2(11Z,14Z)) (SMP0293743, PW299370)

Organism: Mus musculus
Category: Metabolite Pathway / Metabolic
Propagated by homology from PW217938

## Summary
Cardiolipin (CL) is an important component of the inner mitochondrial membrane where it constitutes about 20% of the total lipid composition. It is essential for the optimal function of numerous enzymes that are involved in mitochondrial energy metabolism (Wikipedia). Cardiolipin biosynthesis occurs mainly in the mitochondria, but there also exists an alternative synthesis route for CDP-diacylglycerol that takes place in the endoplasmic reticulum. This second route may supplement this pathway. All membrane-localized enzymes are coloured dark green in the image. First, dihydroxyacetone phosphate (or glycerone phosphate) from glycolysis is used by the cytosolic enzyme glycerol-3-phosphate dehydrogenase [NAD(+)] to synthesize sn-glycerol 3-phosphate. Second, the mitochondrial outer membrane enzyme glycerol-3-phosphate acyltransferase esterifies an acyl-group to the sn-1 position of sn-glycerol 3-phosphate to form 1-acyl-sn-glycerol 3-phosphate (lysophosphatidic acid or LPA). Third, the enzyme 1-acyl-sn-glycerol-3-phosphate acyltransferase converts LPA into phosphatidic acid (PA or 1,2-diacyl-sn-glycerol 3-phosphate) by esterifying an acyl-group to the sn-2 position of the glycerol backbone. PA is then transferred to the inner mitochondrial membrane to continue cardiolipin synthesis. Fourth, magnesium-dependent phosphatidate cytidylyltransferase catalyzes the conversion of PA into CDP-diacylglycerol. Fifth, CDP-diacylglycerol--glycerol-3-phosphate 3-phosphatidyltransferase synthesizes phosphatidylglycerophosphate (PGP). Sixth, phosphatidylglycerophosphatase and protein-tyrosine phosphatase dephosphorylates PGP to form phosphatidylglycerol (PG). Last, cardiolipin synthase catalyzes the synthesis of cardiolipin by transferring a phosphatidyl group from a second CDP-diacylglycerol to PG. It requires a divalent metal cation cofactor.

## Proteins
Glycerol-3-phosphate dehydrogenase [NAD(+)], cytoplasmic (Gpd1, P13707); Glycerol-3-phosphate dehydrogenase [NAD(+)], cytoplasmic (Gpd1, Q5DTS5); 1-Acyl-sn-glycerol-3-phosphate acyltransferase epsilon (Agpat5, Q9D1E8); 1-acyl-sn-glycerol-3-phosphate acyltransferase epsilon (Agpat5, Q8CGN6); Phosphatidate cytidylyltransferase 2 (Cds2, Q99L43); Phosphatidate cytidylyltransferase 2 (Cds2, Q6NSU1); CDP-diacylglycerol--glycerol-3-phosphate 3-phosphatidyltransferase, mitochondrial (Pgs1, Q8BHF7); CDP-diacylglycerol--glycerol-3-phosphate 3-phosphatidyltransferase, mitochondrial (Pgs1, Q8R4R7); Phosphatidylglycerophosphatase and protein-tyrosine phosphatase 1 (Ptpmt1, Q66GT5); Phosphatidylglycerophosphatase and protein-tyrosine phosphatase 1 (Ptpmt1, Q9D622); Glycerol-3-phosphate acyltransferase; Cardiolipin synthase

## Genes in the diagram
Gpam, Crls1

## Metabolites
CDP-DG(18:1(9Z)/22:6(4Z,7Z,10Z,13Z,16Z,19Z)); Coenzyme A; Cytidine monophosphate; Cytidine triphosphate; Dihydroxyacetone phosphate; Docosahexaenoyl-CoA; Glycerol 3-phosphate; Hydrogen Ion; LysoPA(18:1(9Z)/0:0); NAD; NADH; Oleoyl-CoA; PA(18:1(9Z)/22:6(4Z,7Z,10Z,13Z,16Z,19Z)); PG(16:0/16:0); PGP(18:1(9Z)/22:6(4Z,7Z,10Z,13Z,16Z,19Z)); Phosphate; Pyrophosphate; Water

## Reactions among these elements
1. Dihydroxyacetone phosphate + NADH => Glycerol 3-phosphate + NAD; catalyst: Glycerol-3-phosphate dehydrogenase [NAD(+)], cytoplasmic (Gpd1)
2. Oleoyl-CoA + Glycerol 3-phosphate => Coenzyme A + LysoPA(18:1(9Z)/0:0); catalyst: Glycerol-3-phosphate acyltransferase (Gpam), glycerol-3-phosphate acyltransferase
3. LysoPA(18:1(9Z)/0:0) + Docosahexaenoyl-CoA => PA(18:1(9Z)/22:6(4Z,7Z,10Z,13Z,16Z,19Z)) + Coenzyme A; catalyst: 1-Acyl-sn-glycerol-3-phosphate acyltransferase epsilon (Agpat5)
4. Cytidine triphosphate + PA(18:1(9Z)/22:6(4Z,7Z,10Z,13Z,16Z,19Z)) => Pyrophosphate + CDP-DG(18:1(9Z)/22:6(4Z,7Z,10Z,13Z,16Z,19Z)); catalyst: Phosphatidate cytidylyltransferase 2 (Cds2)
5. CDP-DG(18:1(9Z)/22:6(4Z,7Z,10Z,13Z,16Z,19Z)) + Glycerol 3-phosphate => PGP(18:1(9Z)/22:6(4Z,7Z,10Z,13Z,16Z,19Z)) + Cytidine monophosphate; catalyst: CDP-diacylglycerol--glycerol-3-phosphate 3-phosphatidyltransferase, mitochondrial (Pgs1)

## References
PMID 3027100, PMID 3755721, PMID 3015943, PMID 1721057, PMID 16682971, PMID 16141072